# Metabolic pathways - Luteimonas chenhongjianii (part 1 of 5)
KEGG pathway lum01100
Organism: Luteimonas chenhongjianii (Prokaryotes > Bacteria > other Gammaproteobacteria > Luteimonas)
Projected from a reference pathway through KEGG orthologs, so not all of it need apply to this organism.
Only part of this genome's gene assignments is listed here.
Class: Pathway map

Fatty acid biosynthesis, elongation (module M00083, complete in this genome):
1. Acetyl-[acyl-carrier protein] + Malonyl-[acyl-carrier protein] <=> Acetoacetyl-[acp]. Acetyl-[acyl-carrier protein] + Malonyl-[acyl-carrier protein] <=> Acetoacetyl-[acp] + CO2 + Acyl-carrier protein (R04355, EC 2.3.1.179, 2.3.1.41). Catalysed by 3-oxoacyl-[acyl-carrier-protein] synthase I: CNR27_04110; 3-oxoacyl-[acyl-carrier-protein] synthase II: fabF (CNR27_07985).
2. Acetoacetyl-[acp] <=> (3R)-3-Hydroxybutanoyl-[acyl-carrier protein]. (3R)-3-Hydroxybutanoyl-[acyl-carrier protein] + NADP+ <=> Acetoacetyl-[acp] + NADPH + H+ (R04533, EC 1.1.1.100). Catalysed by 3-oxoacyl-[acyl-carrier protein] reductase: CNR27_04085, fabG (CNR27_07975).
3. (3R)-3-Hydroxybutanoyl-[acyl-carrier protein] <=> But-2-enoyl-[acyl-carrier protein]. (3R)-3-Hydroxybutanoyl-[acyl-carrier protein] <=> But-2-enoyl-[acyl-carrier protein] + H2O (R04428, EC 4.2.1.59). Catalysed by 3-hydroxyacyl-[acyl-carrier-protein] dehydratase: fabZ (CNR27_11890).
4. But-2-enoyl-[acyl-carrier protein] <=> Butyryl-[acp]. Reaction R04429 or R04430.
5. Butyryl-[acp] + Malonyl-[acyl-carrier protein] <=> 3-Oxohexanoyl-[acp]. Butyryl-[acp] + Malonyl-[acyl-carrier protein] <=> 3-Oxohexanoyl-[acp] + CO2 + Acyl-carrier protein (R04952, EC 2.3.1.179, 2.3.1.41). Catalysed by 3-oxoacyl-[acyl-carrier-protein] synthase I: CNR27_04110; 3-oxoacyl-[acyl-carrier-protein] synthase II: fabF.
6. 3-Oxohexanoyl-[acp] <=> (3R)-3-Hydroxyhexanoyl-[acyl-carrier protein]. (3R)-3-Hydroxyhexanoyl-[acyl-carrier protein] + NADP+ <=> 3-Oxohexanoyl-[acp] + NADPH + H+ (R04953, EC 1.1.1.100). Catalysed by 3-oxoacyl-[acyl-carrier protein] reductase: CNR27_04085, fabG.
7. (3R)-3-Hydroxyhexanoyl-[acyl-carrier protein] <=> trans-Hex-2-enoyl-[acp]. (3R)-3-Hydroxyhexanoyl-[acyl-carrier protein] <=> trans-Hex-2-enoyl-[acp] + H2O (R04954, EC 4.2.1.59). Catalysed by 3-hydroxyacyl-[acyl-carrier-protein] dehydratase: fabZ.
8. trans-Hex-2-enoyl-[acp] <=> Hexanoyl-[acp]. Reaction R04955 or R04956.
9. Hexanoyl-[acp] + Malonyl-[acyl-carrier protein] <=> 3-Oxooctanoyl-[acp]. Hexanoyl-[acp] + Malonyl-[acyl-carrier protein] <=> 3-Oxooctanoyl-[acp] + CO2 + Acyl-carrier protein (R04957, EC 2.3.1.179, 2.3.1.41). Catalysed by 3-oxoacyl-[acyl-carrier-protein] synthase I: CNR27_04110; 3-oxoacyl-[acyl-carrier-protein] synthase II: fabF.
10. 3-Oxooctanoyl-[acp] <=> (3R)-3-Hydroxyoctanoyl-[acyl-carrier protein]. (3R)-3-Hydroxyoctanoyl-[acyl-carrier protein] + NADP+ <=> 3-Oxooctanoyl-[acp] + NADPH + H+ (R04536, EC 1.1.1.100). Catalysed by 3-oxoacyl-[acyl-carrier protein] reductase: CNR27_04085, fabG.
11. (3R)-3-Hydroxyoctanoyl-[acyl-carrier protein] <=> trans-Oct-2-enoyl-[acp]. (3R)-3-Hydroxyoctanoyl-[acyl-carrier protein] <=> trans-Oct-2-enoyl-[acp] + H2O (R04537, EC 4.2.1.59). Catalysed by 3-hydroxyacyl-[acyl-carrier-protein] dehydratase: fabZ.
12. trans-Oct-2-enoyl-[acp] <=> Octanoyl-[acp]. Reaction R04958 or R04959.
13. Octanoyl-[acp] + Malonyl-[acyl-carrier protein] <=> 3-Oxodecanoyl-[acp]. Octanoyl-[acp] + Malonyl-[acyl-carrier protein] <=> 3-Oxodecanoyl-[acp] + CO2 + Acyl-carrier protein (R04960, EC 2.3.1.179, 2.3.1.41). Catalysed by 3-oxoacyl-[acyl-carrier-protein] synthase I: CNR27_04110; 3-oxoacyl-[acyl-carrier-protein] synthase II: fabF.
14. 3-Oxodecanoyl-[acp] <=> (3R)-3-Hydroxydecanoyl-[acyl-carrier protein]. (3R)-3-Hydroxydecanoyl-[acyl-carrier protein] + NADP+ <=> 3-Oxodecanoyl-[acp] + NADPH (R04534, EC 1.1.1.100). Catalysed by 3-oxoacyl-[acyl-carrier protein] reductase: CNR27_04085, fabG.
15. (3R)-3-Hydroxydecanoyl-[acyl-carrier protein] <=> trans-Dec-2-enoyl-[acp]. (3R)-3-Hydroxydecanoyl-[acyl-carrier protein] <=> trans-Dec-2-enoyl-[acp] + H2O (R04535, EC 4.2.1.59). Catalysed by 3-hydroxyacyl-[acyl-carrier-protein] dehydratase: fabZ.
16. trans-Dec-2-enoyl-[acp] <=> Decanoyl-[acp]. Reaction R04961 or R04962.
17. Decanoyl-[acp] + Malonyl-[acyl-carrier protein] <=> 3-Oxododecanoyl-[acp]. Decanoyl-[acp] + Malonyl-[acyl-carrier protein] <=> 3-Oxododecanoyl-[acp] + CO2 + Acyl-carrier protein (R04963, EC 2.3.1.179, 2.3.1.41). Catalysed by 3-oxoacyl-[acyl-carrier-protein] synthase I: CNR27_04110; 3-oxoacyl-[acyl-carrier-protein] synthase II: fabF.
18. 3-Oxododecanoyl-[acp] <=> (3R)-3-Hydroxydodecanoyl-[acyl-carrier protein]. (3R)-3-Hydroxydodecanoyl-[acyl-carrier protein] + NADP+ <=> 3-Oxododecanoyl-[acp] + NADPH + H+ (R04964, EC 1.1.1.100). Catalysed by 3-oxoacyl-[acyl-carrier protein] reductase: CNR27_04085, fabG.
19. (3R)-3-Hydroxydodecanoyl-[acyl-carrier protein] <=> trans-Dodec-2-enoyl-[acp]. (3R)-3-Hydroxydodecanoyl-[acyl-carrier protein] <=> trans-Dodec-2-enoyl-[acp] + H2O (R04965, EC 4.2.1.59). Catalysed by 3-hydroxyacyl-[acyl-carrier-protein] dehydratase: fabZ.
20. trans-Dodec-2-enoyl-[acp] <=> Dodecanoyl-[acyl-carrier protein]. Reaction R04724 or R04725.
21. Dodecanoyl-[acyl-carrier protein] + Malonyl-[acyl-carrier protein] <=> 3-Oxotetradecanoyl-[acp]. Dodecanoyl-[acyl-carrier protein] + Malonyl-[acyl-carrier protein] <=> 3-Oxotetradecanoyl-[acp] + CO2 + Acyl-carrier protein (R04726, EC 2.3.1.179, 2.3.1.41). Catalysed by 3-oxoacyl-[acyl-carrier-protein] synthase I: CNR27_04110; 3-oxoacyl-[acyl-carrier-protein] synthase II: fabF.
22. 3-Oxotetradecanoyl-[acp] <=> (3R)-3-Hydroxytetradecanoyl-[acyl-carrier protein]. (3R)-3-Hydroxytetradecanoyl-[acyl-carrier protein] + NADP+ <=> 3-Oxotetradecanoyl-[acp] + NADPH + H+ (R04566, EC 1.1.1.100). Catalysed by 3-oxoacyl-[acyl-carrier protein] reductase: CNR27_04085, fabG.
23. (3R)-3-Hydroxytetradecanoyl-[acyl-carrier protein] <=> trans-Tetradec-2-enoyl-[acp]. (3R)-3-Hydroxytetradecanoyl-[acyl-carrier protein] <=> trans-Tetradec-2-enoyl-[acp] + H2O (R04568, EC 4.2.1.59). Catalysed by 3-hydroxyacyl-[acyl-carrier-protein] dehydratase: fabZ.
24. trans-Tetradec-2-enoyl-[acp] <=> Tetradecanoyl-[acp]. Reaction R04966 or R04967.
25. Tetradecanoyl-[acp] + Malonyl-[acyl-carrier protein] <=> 3-Oxohexadecanoyl-[acp]. Tetradecanoyl-[acp] + Malonyl-[acyl-carrier protein] <=> 3-Oxohexadecanoyl-[acp] + CO2 + Acyl-carrier protein (R04968, EC 2.3.1.179, 2.3.1.41). Catalysed by 3-oxoacyl-[acyl-carrier-protein] synthase I: CNR27_04110; 3-oxoacyl-[acyl-carrier-protein] synthase II: fabF.
26. 3-Oxohexadecanoyl-[acp] <=> (3R)-3-Hydroxypalmitoyl-[acyl-carrier protein]. (3R)-3-Hydroxypalmitoyl-[acyl-carrier protein] + NADP+ <=> 3-Oxohexadecanoyl-[acp] + NADPH + H+ (R04543, EC 1.1.1.100). Catalysed by 3-oxoacyl-[acyl-carrier protein] reductase: CNR27_04085, fabG.
27. (3R)-3-Hydroxypalmitoyl-[acyl-carrier protein] <=> trans-Hexadec-2-enoyl-[acp]. (3R)-3-Hydroxypalmitoyl-[acyl-carrier protein] <=> trans-Hexadec-2-enoyl-[acp] + H2O (R04544, EC 4.2.1.59). Catalysed by 3-hydroxyacyl-[acyl-carrier-protein] dehydratase: fabZ.
28. trans-Hexadec-2-enoyl-[acp] <=> Hexadecanoyl-[acp]. Reaction R04969 or R04970.

Citrate cycle (TCA cycle, Krebs cycle) (module M00009, complete in this genome):
1. Acetyl-CoA + Oxaloacetate <=> Citrate. Citrate + CoA <=> Acetyl-CoA + H2O + Oxaloacetate (R00351, EC 2.3.3.1, 2.3.3.5). Catalysed by citrate synthase: gltA (CNR27_05500), CNR27_06370; 2-methylcitrate synthase: CNR27_06385.
2. Citrate <=> Isocitrate. Citrate <=> cis-Aconitate + H2O (R01325, EC 4.2.1.3). Catalysed by aconitate hydratase 2 / 2-methylisocitrate dehydratase: CNR27_09515; aconitate hydratase A / 2-methylisocitrate dehydratase: acnA (CNR27_09500). Then: Isocitrate <=> cis-Aconitate + H2O (R01900, EC 4.2.1.3). Catalysed by aconitate hydratase 2 / 2-methylisocitrate dehydratase: CNR27_09515; aconitate hydratase A / 2-methylisocitrate dehydratase: acnA. Alternatively: Citrate <=> Isocitrate (R01324, EC 4.2.1.3). Catalysed by aconitate hydratase 2 / 2-methylisocitrate dehydratase: CNR27_09515; aconitate hydratase A / 2-methylisocitrate dehydratase: acnA.
3. Isocitrate <=> 2-Oxoglutarate. Isocitrate + NADP+ <=> Oxalosuccinate + NADPH + H+ (R01899, EC 1.1.1.42). Catalysed by isocitrate dehydrogenase: CNR27_02360. Then: Oxalosuccinate <=> 2-Oxoglutarate + CO2 (R00268, EC 1.1.1.42). Catalysed by isocitrate dehydrogenase: CNR27_02360. Alternatively: Isocitrate + NADP+ <=> 2-Oxoglutarate + CO2 + NADPH + H+ (R00267, EC 1.1.1.42). Catalysed by isocitrate dehydrogenase: CNR27_02360. Alternatively: Isocitrate + NAD+ <=> 2-Oxoglutarate + CO2 + NADH + H+ (R00709, EC 1.1.1.41). Catalysed by isocitrate dehydrogenase (NAD+): CNR27_11400.
4. 2-Oxoglutarate + Enzyme N6-(lipoyl)lysine => [Dihydrolipoyllysine-residue succinyltransferase] S-succinyldihydrolipoyllysine. 2-Oxoglutarate + Thiamin diphosphate <=> 3-Carboxy-1-hydroxypropyl-ThPP + CO2 (R00621, EC 1.2.4.2). Catalysed by 2-oxoglutarate dehydrogenase E1 component: CNR27_10155. Then: 3-Carboxy-1-hydroxypropyl-ThPP + Enzyme N6-(lipoyl)lysine <=> [Dihydrolipoyllysine-residue succinyltransferase] S-succinyldihydrolipoyllysine + Thiamin diphosphate (R03316, EC 1.2.4.2). Catalysed by 2-oxoglutarate dehydrogenase E1 component: CNR27_10155. Alternatively: 2-Oxoglutarate + Enzyme N6-(lipoyl)lysine <=> [Dihydrolipoyllysine-residue succinyltransferase] S-succinyldihydrolipoyllysine + CO2 (R01700, EC 1.2.4.2). Catalysed by 2-oxoglutarate dehydrogenase E1 component: CNR27_10155.
5. [Dihydrolipoyllysine-residue succinyltransferase] S-succinyldihydrolipoyllysine => Succinyl-CoA + Enzyme N6-(dihydrolipoyl)lysine. Succinyl-CoA + Enzyme N6-(dihydrolipoyl)lysine <=> CoA + [Dihydrolipoyllysine-residue succinyltransferase] S-succinyldihydrolipoyllysine (R02570, EC 2.3.1.61). Catalysed by 2-oxoglutarate dehydrogenase E2 component (dihydrolipoamide succinyltransferase): sucB (CNR27_10150).
6. Enzyme N6-(dihydrolipoyl)lysine <=> Enzyme N6-(lipoyl)lysine. Enzyme N6-(dihydrolipoyl)lysine + NAD+ <=> Enzyme N6-(lipoyl)lysine + NADH + H+ (R07618, EC 1.8.1.4). Catalysed by dihydrolipoyl dehydrogenase: lpdA (CNR27_00505), lpdA (CNR27_10145).
7. Succinyl-CoA <=> Succinate. ATP + Succinate + CoA <=> ADP + Orthophosphate + Succinyl-CoA (R00405, EC 6.2.1.5). Catalysed by succinyl-CoA synthetase alpha subunit: CNR27_05365; succinyl-CoA synthetase beta subunit: CNR27_05360. Alternatively: Succinyl-CoA + Acetate <=> Acetyl-CoA + Succinate (R10343, EC 2.8.3.18). Catalysed by succinyl-CoA:acetate CoA-transferase: CNR27_04930.
8. Succinate <=> Fumarate. Quinone + Succinate <=> Hydroquinone + Fumarate (R02164, EC 1.3.5.1). Catalysed by succinate dehydrogenase flavoprotein subunit: CNR27_08510; succinate dehydrogenase iron-sulfur subunit: CNR27_08515; succinate dehydrogenase cytochrome b subunit: sdhC (CNR27_08500); succinate dehydrogenase membrane anchor subunit: sdhD (CNR27_08505).
9. Fumarate <=> (S)-Malate. (S)-Malate <=> Fumarate + H2O (R01082, EC 4.2.1.2). Catalysed by fumarate hydratase, class I: CNR27_08420; fumarate hydratase, class II: aspA (CNR27_10180).
10. (S)-Malate <=> Oxaloacetate. (S)-Malate + NAD+ <=> Oxaloacetate + NADH + H+ (R00342, EC 1.1.1.37). Catalysed by malate dehydrogenase: CNR27_06360.

beta-Oxidation (module M00087, complete in this genome):
1. Palmitoyl-CoA <=> trans-Hexadec-2-enoyl-CoA. Palmitoyl-CoA + FAD <=> trans-Hexadec-2-enoyl-CoA + FADH2 (R01279, EC 1.3.99.-). Catalysed by acyl-CoA dehydrogenase: fadE (CNR27_13675).
2. trans-Hexadec-2-enoyl-CoA <=> (S)-3-Hydroxyhexadecanoyl-CoA. Reaction R04738.
3. (S)-3-Hydroxyhexadecanoyl-CoA <=> 3-Oxopalmitoyl-CoA. Reaction R04737.
4. 3-Oxopalmitoyl-CoA <=> Tetradecanoyl-CoA + Acetyl-CoA. Tetradecanoyl-CoA + Acetyl-CoA <=> CoA + 3-Oxopalmitoyl-CoA (R03991, EC 2.3.1.16). Catalysed by acetyl-CoA acyltransferase: CNR27_09430.
5. Tetradecanoyl-CoA <=> trans-Tetradec-2-enoyl-CoA. Tetradecanoyl-CoA + FAD <=> trans-Tetradec-2-enoyl-CoA + FADH2 (R03990, EC 1.3.99.-). Catalysed by acyl-CoA dehydrogenase: fadE.
6. trans-Tetradec-2-enoyl-CoA <=> (S)-3-Hydroxytetradecanoyl-CoA. Reaction R04740.
7. (S)-3-Hydroxytetradecanoyl-CoA <=> 3-Oxotetradecanoyl-CoA. Reaction R04739.
8. 3-Oxotetradecanoyl-CoA <=> Lauroyl-CoA + Acetyl-CoA. Lauroyl-CoA + Acetyl-CoA <=> CoA + 3-Oxotetradecanoyl-CoA (R03858, EC 2.3.1.16). Catalysed by acetyl-CoA acyltransferase: CNR27_09430.
9. Lauroyl-CoA <=> 2-trans-Dodecenoyl-CoA. Lauroyl-CoA + FAD <=> 2-trans-Dodecenoyl-CoA + FADH2 (R03857, EC 1.3.99.-). Catalysed by acyl-CoA dehydrogenase: fadE.
10. 2-trans-Dodecenoyl-CoA <=> (S)-3-Hydroxydodecanoyl-CoA. Reaction R04170.
11. (S)-3-Hydroxydodecanoyl-CoA <=> 3-Oxododecanoyl-CoA. Reaction R04741.
12. 3-Oxododecanoyl-CoA <=> Decanoyl-CoA + Acetyl-CoA. Decanoyl-CoA + Acetyl-CoA <=> CoA + 3-Oxododecanoyl-CoA (R04742, EC 2.3.1.16). Catalysed by acetyl-CoA acyltransferase: CNR27_09430.
13. Decanoyl-CoA <=> trans-Dec-2-enoyl-CoA. Decanoyl-CoA + FAD <=> trans-Dec-2-enoyl-CoA + FADH2 (R04754, EC 1.3.99.-). Catalysed by acyl-CoA dehydrogenase: fadE.
14. trans-Dec-2-enoyl-CoA <=> (S)-Hydroxydecanoyl-CoA. Reaction R04744.
15. (S)-Hydroxydecanoyl-CoA <=> 3-Oxodecanoyl-CoA. Reaction R04743.
16. 3-Oxodecanoyl-CoA <=> Octanoyl-CoA + Acetyl-CoA. Octanoyl-CoA + Acetyl-CoA <=> CoA + 3-Oxodecanoyl-CoA (R03778, EC 2.3.1.16). Catalysed by acetyl-CoA acyltransferase: CNR27_09430.
17. Octanoyl-CoA <=> trans-Oct-2-enoyl-CoA. Octanoyl-CoA + FAD <=> trans-Oct-2-enoyl-CoA + FADH2 (R03777, EC 1.3.99.-). Catalysed by acyl-CoA dehydrogenase: fadE.
18. trans-Oct-2-enoyl-CoA <=> (S)-3-Hydroxyoctanoyl-CoA. Reaction R04746.
19. (S)-3-Hydroxyoctanoyl-CoA <=> 3-Oxooctanoyl-CoA. Reaction R04745.
20. 3-Oxooctanoyl-CoA <=> Hexanoyl-CoA + Acetyl-CoA. Hexanoyl-CoA + Acetyl-CoA <=> CoA + 3-Oxooctanoyl-CoA (R04747, EC 2.3.1.16). Catalysed by acetyl-CoA acyltransferase: CNR27_09430.
21. Hexanoyl-CoA <=> trans-Hex-2-enoyl-CoA. Hexanoyl-CoA + FAD <=> trans-Hex-2-enoyl-CoA + FADH2 (R04751, EC 1.3.99.-). Catalysed by acyl-CoA dehydrogenase: fadE.
22. trans-Hex-2-enoyl-CoA <=> (S)-Hydroxyhexanoyl-CoA. Reaction R04749.
23. (S)-Hydroxyhexanoyl-CoA <=> 3-Oxohexanoyl-CoA. Reaction R04748.
24. 3-Oxohexanoyl-CoA <=> Butanoyl-CoA + Acetyl-CoA. Acetyl-CoA + Butanoyl-CoA <=> CoA + 3-Oxohexanoyl-CoA (R01177, EC 2.3.1.16). Catalysed by acetyl-CoA acyltransferase: CNR27_09430.
25. Butanoyl-CoA <=> Crotonoyl-CoA. Butanoyl-CoA + FAD <=> FADH2 + Crotonoyl-CoA (R01175, EC 1.3.99.-). Catalysed by acyl-CoA dehydrogenase: fadE.
26. Crotonoyl-CoA <=> (S)-3-Hydroxybutanoyl-CoA. Reaction R03026.
27. (S)-3-Hydroxybutanoyl-CoA <=> Acetoacetyl-CoA. Reaction R01975.
28. Acetoacetyl-CoA <=> Acetyl-CoA. 2 Acetyl-CoA <=> CoA + Acetoacetyl-CoA (R00238, EC 2.3.1.16). Catalysed by acetyl-CoA acyltransferase: CNR27_09430.

Tetrahydrofolate biosynthesis, GTP => THF (module M00126, complete in this genome):
1. GTP <=> Formamidopyrimidine nucleoside triphosphate. GTP + H2O <=> Formamidopyrimidine nucleoside triphosphate (R00428, EC 3.5.4.16). Catalysed by GTP cyclohydrolase IA: folE (CNR27_02990); GTP cyclohydrolase IB: CNR27_09385.
2. Formamidopyrimidine nucleoside triphosphate <=> 2,5-Diaminopyrimidine nucleoside triphosphate. Formamidopyrimidine nucleoside triphosphate + H2O <=> 2,5-Diaminopyrimidine nucleoside triphosphate + Formate (R05046, EC 3.5.4.16). Catalysed by GTP cyclohydrolase IA: folE; GTP cyclohydrolase IB: CNR27_09385.
3. 2,5-Diaminopyrimidine nucleoside triphosphate <=> 2,5-Diamino-6-(5'-triphosphoryl-3',4'-trihydroxy-2'-oxopentyl)-amino-4-oxopyrimidine (R05048, EC 3.5.4.16). Catalysed by GTP cyclohydrolase IA: folE; GTP cyclohydrolase IB: CNR27_09385.
4. 2,5-Diamino-6-(5'-triphosphoryl-3',4'-trihydroxy-2'-oxopentyl)-amino-4-oxopyrimidine <=> 7,8-Dihydroneopterin 3'-triphosphate. 7,8-Dihydroneopterin 3'-triphosphate + H2O <=> 2,5-Diamino-6-(5'-triphosphoryl-3',4'-trihydroxy-2'-oxopentyl)-amino-4-oxopyrimidine (R04639, EC 3.5.4.16). Catalysed by GTP cyclohydrolase IA: folE; GTP cyclohydrolase IB: CNR27_09385.
5. 7,8-Dihydroneopterin 3'-triphosphate <=> Dihydroneopterin phosphate. Reaction R04638.
6. Dihydroneopterin phosphate <=> 7,8-Dihydroneopterin. Reaction R04621.
  Alternative to steps 5-6: 7,8-Dihydroneopterin 3'-triphosphate <=> 7,8-Dihydroneopterin. 7,8-Dihydroneopterin 3'-triphosphate + 3 H2O <=> 7,8-Dihydroneopterin + 3 Orthophosphate (R04620, EC 3.1.3.1). Catalysed by alkaline phosphatase: CNR27_12100.
7. 7,8-Dihydroneopterin <=> 6-(Hydroxymethyl)-7,8-dihydropterin. 7,8-Dihydroneopterin <=> Glycolaldehyde + 6-(Hydroxymethyl)-7,8-dihydropterin (R03504, EC 4.1.2.25). Catalysed by 7,8-dihydroneopterin aldolase/epimerase/oxygenase: folB (CNR27_03550).
8. 6-(Hydroxymethyl)-7,8-dihydropterin <=> 6-Hydroxymethyl-7,8-dihydropterin diphosphate. ATP + 6-(Hydroxymethyl)-7,8-dihydropterin <=> AMP + 6-Hydroxymethyl-7,8-dihydropterin diphosphate (R03503, EC 2.7.6.3). Catalysed by 2-amino-4-hydroxy-6-hydroxymethyldihydropteridine diphosphokinase: folK (CNR27_03560), folK (CNR27_06785).
9. From the product of step 7: 6-(Hydroxymethyl)-7,8-dihydropterin <=> Dihydropteroate. 6-(Hydroxymethyl)-7,8-dihydropterin + 4-Aminobenzoate <=> Dihydropteroate + H2O (R03066, EC 2.5.1.15). Catalysed by dihydropteroate synthase: folP (CNR27_11300).
10. From the product of step 8: 6-Hydroxymethyl-7,8-dihydropterin diphosphate <=> Dihydropteroate. 6-Hydroxymethyl-7,8-dihydropterin diphosphate + 4-Aminobenzoate <=> Diphosphate + Dihydropteroate (R03067, EC 2.5.1.15). Catalysed by dihydropteroate synthase: folP.
11. Dihydropteroate <=> Dihydrofolate. ATP + Dihydropteroate + L-Glutamate <=> ADP + Orthophosphate + Dihydrofolate (R02237, EC 6.3.2.12, 6.3.2.17). Catalysed by dihydrofolate synthase / folylpolyglutamate synthase: CNR27_06470.
12. Dihydrofolate <=> Tetrahydrofolate. Tetrahydrofolate + NAD+ <=> Dihydrofolate + NADH + H+ (R00936, EC 1.5.1.3). Catalysed by dihydrofolate reductase: CNR27_05785. Alternatively: Tetrahydrofolate + NADP+ <=> Dihydrofolate + NADPH + H+ (R00939, EC 1.5.1.3). Catalysed by dihydrofolate reductase: CNR27_05785.

De novo purine biosynthesis, PRPP + glutamine => IMP (module M00048, complete in this genome):
1. 5-Phospho-alpha-D-ribose 1-diphosphate + L-Glutamine <=> 5-Phosphoribosylamine. 5-Phosphoribosylamine + Diphosphate + L-Glutamate <=> L-Glutamine + 5-Phospho-alpha-D-ribose 1-diphosphate + H2O (R01072, EC 2.4.2.14). Catalysed by amidophosphoribosyltransferase: CNR27_06480.
2. 5-Phosphoribosylamine <=> 5'-Phosphoribosylglycinamide. ATP + 5-Phosphoribosylamine + Glycine <=> ADP + Orthophosphate + 5'-Phosphoribosylglycinamide (R04144, EC 6.3.4.13). Catalysed by phosphoribosylamine---glycine ligase: CNR27_00170.
3. 5'-Phosphoribosylglycinamide <=> 5'-Phosphoribosyl-N-formylglycinamide. 10-Formyltetrahydrofolate + 5'-Phosphoribosylglycinamide <=> Tetrahydrofolate + 5'-Phosphoribosyl-N-formylglycinamide (R04325, EC 2.1.2.2). Catalysed by phosphoribosylglycinamide formyltransferase 1: CNR27_13310. Alternatively: Formate + ATP + 5'-Phosphoribosylglycinamide <=> ADP + Orthophosphate + 5'-Phosphoribosyl-N-formylglycinamide (R06974, EC 6.3.1.21). Catalysed by phosphoribosylglycinamide formyltransferase 2: CNR27_03620.
4. 5'-Phosphoribosyl-N-formylglycinamide <=> 2-(Formamido)-N1-(5'-phosphoribosyl)acetamidine. ATP + 5'-Phosphoribosyl-N-formylglycinamide + L-Glutamine + H2O <=> ADP + Orthophosphate + 2-(Formamido)-N1-(5'-phosphoribosyl)acetamidine + L-Glutamate (R04463, EC 6.3.5.3). Catalysed by phosphoribosylformylglycinamidine synthase: CNR27_04995.
5. 2-(Formamido)-N1-(5'-phosphoribosyl)acetamidine <=> Aminoimidazole ribotide. ATP + 2-(Formamido)-N1-(5'-phosphoribosyl)acetamidine <=> ADP + Orthophosphate + Aminoimidazole ribotide (R04208, EC 6.3.3.1). Catalysed by phosphoribosylformylglycinamidine cyclo-ligase: CNR27_13305.
6. Aminoimidazole ribotide <=> 5-Carboxyamino-1-(5-phospho-D-ribosyl)imidazole. ATP + Aminoimidazole ribotide + HCO3- <=> ADP + Orthophosphate + 5-Carboxyamino-1-(5-phospho-D-ribosyl)imidazole (R07404, EC 6.3.4.18). Catalysed by 5-(carboxyamino)imidazole ribonucleotide synthase: CNR27_12375.
7. 5-Carboxyamino-1-(5-phospho-D-ribosyl)imidazole <=> 1-(5-Phospho-D-ribosyl)-5-amino-4-imidazolecarboxylate (R07405, EC 5.4.99.18). Catalysed by 5-(carboxyamino)imidazole ribonucleotide mutase: purE (CNR27_12380).
8. 1-(5-Phospho-D-ribosyl)-5-amino-4-imidazolecarboxylate <=> 1-(5'-Phosphoribosyl)-5-amino-4-(N-succinocarboxamide)-imidazole. ATP + 1-(5-Phospho-D-ribosyl)-5-amino-4-imidazolecarboxylate + L-Aspartate <=> ADP + Orthophosphate + 1-(5'-Phosphoribosyl)-5-amino-4-(N-succinocarboxamide)-imidazole (R04591, EC 6.3.2.6). Catalysed by phosphoribosylaminoimidazole-succinocarboxamide synthase: CNR27_14995.
9. 1-(5'-Phosphoribosyl)-5-amino-4-(N-succinocarboxamide)-imidazole <=> 1-(5'-Phosphoribosyl)-5-amino-4-imidazolecarboxamide. 1-(5'-Phosphoribosyl)-5-amino-4-(N-succinocarboxamide)-imidazole <=> Fumarate + 1-(5'-Phosphoribosyl)-5-amino-4-imidazolecarboxamide (R04559, EC 4.3.2.2). Catalysed by adenylosuccinate lyase: CNR27_10175.
10. 1-(5'-Phosphoribosyl)-5-amino-4-imidazolecarboxamide <=> 1-(5'-Phosphoribosyl)-5-formamido-4-imidazolecarboxamide. 10-Formyltetrahydrofolate + 1-(5'-Phosphoribosyl)-5-amino-4-imidazolecarboxamide <=> Tetrahydrofolate + 1-(5'-Phosphoribosyl)-5-formamido-4-imidazolecarboxamide (R04560, EC 2.1.2.3). Catalysed by phosphoribosylaminoimidazolecarboxamide formyltransferase / IMP cyclohydrolase: purH (CNR27_00155).
11. 1-(5'-Phosphoribosyl)-5-formamido-4-imidazolecarboxamide <=> IMP. IMP + H2O <=> 1-(5'-Phosphoribosyl)-5-formamido-4-imidazolecarboxamide (R01127, EC 3.5.4.10). Catalysed by phosphoribosylaminoimidazolecarboxamide formyltransferase / IMP cyclohydrolase: purH.

Deoxyribonucleotide biosynthesis, ADP/GDP/CDP/UDP => dATP/dGTP/dCTP/dUTP (module M00053, complete in this genome):
1. ADP <=> dADP. dADP + Thioredoxin disulfide + H2O <=> Thioredoxin + ADP (R02017, EC 1.17.4.1). Catalysed by ribonucleoside-diphosphate reductase alpha chain: CNR27_03410, CNR27_04650; ribonucleoside-diphosphate reductase beta chain: CNR27_03405.
2. dADP <=> dATP. ATP + dADP <=> ADP + dATP (R01137, EC 2.7.4.6). Catalysed by nucleoside-diphosphate kinase: CNR27_09445.
3. New starting compound: GDP <=> dGDP. dGDP + Thioredoxin disulfide + H2O <=> GDP + Thioredoxin (R02019, EC 1.17.4.1). Catalysed by ribonucleoside-diphosphate reductase alpha chain: CNR27_03410, CNR27_04650; ribonucleoside-diphosphate reductase beta chain: CNR27_03405.
4. dGDP <=> dGTP. ATP + dGDP <=> ADP + dGTP (R01857, EC 2.7.4.6). Catalysed by nucleoside-diphosphate kinase: CNR27_09445.
5. New starting compound: CDP <=> dCDP. dCDP + Thioredoxin disulfide + H2O <=> Thioredoxin + CDP (R02024, EC 1.17.4.1). Catalysed by ribonucleoside-diphosphate reductase alpha chain: CNR27_03410, CNR27_04650; ribonucleoside-diphosphate reductase beta chain: CNR27_03405.
6. dCDP <=> dCTP. ATP + dCDP <=> ADP + dCTP (R02326, EC 2.7.4.6). Catalysed by nucleoside-diphosphate kinase: CNR27_09445.
7. New starting compound: UDP <=> dUDP. dUDP + Thioredoxin disulfide + H2O <=> Thioredoxin + UDP (R02018, EC 1.17.4.1). Catalysed by ribonucleoside-diphosphate reductase alpha chain: CNR27_03410, CNR27_04650; ribonucleoside-diphosphate reductase beta chain: CNR27_03405.
8. dUDP <=> dUTP. ATP + dUDP <=> ADP + dUTP (R02331, EC 2.7.4.6). Catalysed by nucleoside-diphosphate kinase: CNR27_09445.

Lysine biosynthesis, succinyl-DAP pathway, aspartate => lysine (module M00016, complete in this genome):
1. L-Aspartate <=> 4-Phospho-L-aspartate. ATP + L-Aspartate <=> ADP + 4-Phospho-L-aspartate (R00480, EC 2.7.2.4). Catalysed by bifunctional aspartokinase / homoserine dehydrogenase 1: CNR27_01030; bifunctional diaminopimelate decarboxylase / aspartate kinase: CNR27_12545.
2. 4-Phospho-L-aspartate <=> L-Aspartate 4-semialdehyde. L-Aspartate 4-semialdehyde + Orthophosphate + NADP+ <=> 4-Phospho-L-aspartate + NADPH + H+ (R02291, EC 1.2.1.11). Catalysed by aspartate-semialdehyde dehydrogenase: CNR27_06950.
3. L-Aspartate 4-semialdehyde <=> (2S,4S)-4-Hydroxy-2,3,4,5-tetrahydrodipicolinate. L-Aspartate 4-semialdehyde + Pyruvate <=> (2S,4S)-4-Hydroxy-2,3,4,5-tetrahydrodipicolinate + H2O (R10147, EC 4.3.3.7). Catalysed by 4-hydroxy-tetrahydrodipicolinate synthase: CNR27_06760.
4. (2S,4S)-4-Hydroxy-2,3,4,5-tetrahydrodipicolinate <=> 2,3,4,5-Tetrahydrodipicolinate. Reaction R04198 or R04199.
5. 2,3,4,5-Tetrahydrodipicolinate <=> N-Succinyl-2-L-amino-6-oxoheptanedioate. Succinyl-CoA + 2,3,4,5-Tetrahydrodipicolinate + H2O <=> CoA + N-Succinyl-2-L-amino-6-oxoheptanedioate (R04365, EC 2.3.1.117). Catalysed by 2,3,4,5-tetrahydropyridine-2,6-dicarboxylate N-succinyltransferase: dapD (CNR27_11485).
6. N-Succinyl-2-L-amino-6-oxoheptanedioate <=> N-Succinyl-LL-2,6-diaminoheptanedioate. N-Succinyl-LL-2,6-diaminoheptanedioate + 2-Oxoglutarate <=> N-Succinyl-2-L-amino-6-oxoheptanedioate + L-Glutamate (R04475, EC 2.6.1.17). Catalysed by acetylornithine/N-succinyldiaminopimelate aminotransferase: CNR27_01525.
7. N-Succinyl-LL-2,6-diaminoheptanedioate <=> LL-2,6-Diaminoheptanedioate. N-Succinyl-LL-2,6-diaminoheptanedioate + H2O <=> Succinate + LL-2,6-Diaminoheptanedioate (R02734, EC 3.5.1.18). Catalysed by succinyl-diaminopimelate desuccinylase: dapE (CNR27_11475).
8. LL-2,6-Diaminoheptanedioate <=> meso-2,6-Diaminoheptanedioate (R02735, EC 5.1.1.7). Catalysed by diaminopimelate epimerase: CNR27_04345.
9. meso-2,6-Diaminoheptanedioate <=> L-Lysine. meso-2,6-Diaminoheptanedioate <=> L-Lysine + CO2 (R00451, EC 4.1.1.20). Catalysed by bifunctional diaminopimelate decarboxylase / aspartate kinase: CNR27_12545.

PreQ1 biosynthesis, GTP => 7-Aminomethyl-7-deazaguanine (module M00988, complete in this genome):
1. GTP <=> Formamidopyrimidine nucleoside triphosphate. Reaction R00428 (folE, CNR27_09385), as in step 1 of module M00126.
2. Formamidopyrimidine nucleoside triphosphate <=> 2,5-Diaminopyrimidine nucleoside triphosphate. Reaction R05046 (folE, CNR27_09385), as in step 2 of module M00126.
3. 2,5-Diaminopyrimidine nucleoside triphosphate <=> 2,5-Diamino-6-(5'-triphosphoryl-3',4'-trihydroxy-2'-oxopentyl)-amino-4-oxopyrimidine. Reaction R05048 (folE, CNR27_09385), as in step 3 of module M00126.
4. 2,5-Diamino-6-(5'-triphosphoryl-3',4'-trihydroxy-2'-oxopentyl)-amino-4-oxopyrimidine <=> 7,8-Dihydroneopterin 3'-triphosphate. Reaction R04639 (folE, CNR27_09385), as in step 4 of module M00126.
5. 7,8-Dihydroneopterin 3'-triphosphate <=> 6-Carboxy-5,6,7,8-tetrahydropterin. 7,8-Dihydroneopterin 3'-triphosphate + H2O <=> 6-Carboxy-5,6,7,8-tetrahydropterin + Acetaldehyde + Triphosphate (R09959, EC 4.1.2.50). Catalysed by 6-pyruvoyltetrahydropterin/6-carboxytetrahydropterin synthase: queD (CNR27_04320).
6. 6-Carboxy-5,6,7,8-tetrahydropterin <=> 7-Carboxy-7-carbaguanine. 6-Carboxy-5,6,7,8-tetrahydropterin <=> 7-Carboxy-7-carbaguanine + Ammonia (R10002, EC 4.3.99.3). Catalysed by 7-carboxy-7-deazaguanine synthase: CNR27_14135.
7. 7-Carboxy-7-carbaguanine <=> 7-Cyano-7-carbaguanine. 2 ATP + Ammonia + 7-Carboxy-7-carbaguanine <=> 2 AMP + 2 Diphosphate + 7-Cyano-7-carbaguanine (R09978, EC 6.3.4.20). Catalysed by 7-cyano-7-deazaguanine synthase: queC (CNR27_14130).
8. 7-Cyano-7-carbaguanine <=> 7-Aminomethyl-7-carbaguanine. 7-Aminomethyl-7-carbaguanine + 2 NADP+ <=> 7-Cyano-7-carbaguanine + 2 NADPH + 2 H+ (R07605, EC 1.7.1.13). Catalysed by 7-cyano-7-deazaguanine reductase: queF (CNR27_02345).

Shikimate pathway, phosphoenolpyruvate + erythrose-4P => chorismate (module M00022, complete in this genome):
1. Phosphoenolpyruvate + D-Erythrose 4-phosphate <=> 2-Dehydro-3-deoxy-D-arabino-heptonate 7-phosphate. Phosphoenolpyruvate + D-Erythrose 4-phosphate + H2O <=> 2-Dehydro-3-deoxy-D-arabino-heptonate 7-phosphate + Orthophosphate (R01826, EC 2.5.1.54). Catalysed by 3-deoxy-7-phosphoheptulonate synthase: CNR27_06330.
2. 2-Dehydro-3-deoxy-D-arabino-heptonate 7-phosphate <=> 3-Dehydroquinate. 2-Dehydro-3-deoxy-D-arabino-heptonate 7-phosphate <=> 3-Dehydroquinate + Orthophosphate (R03083, EC 4.2.3.4). Catalysed by 3-dehydroquinate synthase: CNR27_13520.
3. 3-Dehydroquinate <=> 3-Dehydroshikimate. 3-Dehydroquinate <=> 3-Dehydroshikimate + H2O (R03084, EC 4.2.1.10). Catalysed by 3-dehydroquinate dehydratase II: aroQ (CNR27_04885).
4. 3-Dehydroshikimate <=> Shikimate. Shikimate + NADP+ <=> 3-Dehydroshikimate + NADPH + H+ (R02413, EC 1.1.1.25). Catalysed by shikimate dehydrogenase: CNR27_04020.
5. Shikimate <=> Shikimate 3-phosphate. ATP + Shikimate <=> ADP + Shikimate 3-phosphate (R02412, EC 2.7.1.71). Catalysed by shikimate kinase: aroK (CNR27_13515).
6. Shikimate 3-phosphate <=> 5-O-(1-Carboxyvinyl)-3-phosphoshikimate. Phosphoenolpyruvate + Shikimate 3-phosphate <=> Orthophosphate + 5-O-(1-Carboxyvinyl)-3-phosphoshikimate (R03460, EC 2.5.1.19). Catalysed by 3-phosphoshikimate 1-carboxyvinyltransferase: aroA (CNR27_09160).
7. 5-O-(1-Carboxyvinyl)-3-phosphoshikimate <=> Chorismate. 5-O-(1-Carboxyvinyl)-3-phosphoshikimate <=> Chorismate + Orthophosphate (R01714, EC 4.2.3.5). Catalysed by chorismate synthase: CNR27_06940.

Histidine biosynthesis, PRPP => histidine (module M00026, complete in this genome):
1. 5-Phospho-alpha-D-ribose 1-diphosphate <=> 1-(5-Phospho-D-ribosyl)-ATP. Reaction R01071.
